One subsystem of KBase model GCF_001020985.1, a genome-scale metabolic model of Corynebacterium mustelae: 7 reactions and 5 genes.
The model file names no subsystems; reactions are grouped by the subsystem or pathway that their identifiers have in BiGG, VMH, KEGG or MetaCyc, so a group may be only a fragment of its pathway.

reaction | equation | compartment | EC | gene rule | PMID
D-erythrose 4-phosphate:NAD+ oxidoreductase | H2O + NAD + D-Erythrose4-phosphate → NADH + 2 H+ + 4-Phosphoerythronate | cytosol | 1.2.1.72 | CMUST_RS08265 | -
ATP:pyridoxal 5'-phosphotransferase | ATP + Pyridoxal ⇌ ADP + Pyridoxal phosphate + H+ | cytosol | 2.7.1.35 | CMUST_RS11325 | -
O-Phospho-4-hydroxy-L-threonine phospho-lyase (adding water) | H2O + 4-(Phosphonooxy)-threonine → Phosphate + 4-Hydroxy-L-threonine | cytosol | 4.2.3.1 | CMUST_RS11010 | -
ATP:pyridoxine 5'-phosphotransferase | ATP + Pyridoxol ⇌ ADP + H+ + Pyridoxine phosphate | cytosol | 2.7.1.-, 2.7.1.35 | CMUST_RS11325 | -
ATP:pyridoxal 5'-phosphotransferase | ATP + PM ⇌ ADP + H+ + Pyridoxamine phosphate | cytosol | 2.7.1.35 | CMUST_RS11325 | -
Pyridoxal 5-phosphate synthase | L-Glutamine + Glyceraldehyde3-phosphate + D-Ribulose5-phosphate → 3 H2O + Phosphate + Pyridoxal phosphate + L-Glutamate + H+ | cytosol | - | CMUST_RS00110 | -
O-Phospho-4-hydroxy-L-threonine:2-oxoglutarate aminotransferase | 2-Oxoglutarate + 4-(Phosphonooxy)-threonine ⇌ L-Glutamate + 2-Oxo-3-hydroxy-4-phosphobutanoate | cytosol | 2.6.1.52 | CMUST_RS04605 | -

Subsystem: Vitamin B6 metabolism